Citric acid cycle in Paenibacillus sp HW567
Subsystem of AGORA2 Paenibacillus sp HW567, a genome-scale metabolic model of Paenibacillus sp HW567, version 2.01. It holds 20 reactions and 18 genes.
Reactions are grouped by the subsystem they have in other AGORA2 strains.

reaction | equation | compartment | EC | gene rule | PMID
ACONTa: aconitase (half-reaction A, Citrate hydro-lyase) | Citrate ⇌ cis-Aconitate + H2O | cytoplasm | 4.2.1.3 | B212_RS0123965 and unknown gene | -
ACONTb: aconitase (half-reaction B, Isocitrate hydro-lyase) | cis-Aconitate + H2O ⇌ Isocitrate | cytoplasm | 4.2.1.3 | B212_RS0123965 and unknown gene | -
ICDHxi: isocitrate dehydrogenase NAD irreversible | Isocitrate + NAD+ → 2-Oxoglutarate + CO2 + NADH | cytoplasm | - | - | -
ICDHyr: isocitrate dehydrogenase (NADP) | Isocitrate + NADP+ ⇌ 2-Oxoglutarate + CO2 + NADPH | cytoplasm | 1.1.1.42 | - | -
r0163c: 2-oxoglutarate dehydrogenase | 2-Oxoglutarate + H+ + Thiamine diphosphate → 3-Carboxy-1-hydroxypropyl-ThPP + CO2 | cytoplasm | 1.2.4.2 | B212_RS0125270 | -
3CARLPDH: 3-Carboxy-1-hydroxypropyl-ThPP:lipoamide | 3-Carboxy-1-hydroxypropyl-ThPP + lipoamide ⇌ S-Succinyldihydrolipoamide + Thiamine diphosphate | cytoplasm | 1.2.4.2 | B212_RS0125270 | -
OAASr: Oxaloacetate synthase, reversible | Citrate + CoA + H+ ⇌ Acetyl-CoA + H2O + Oxaloacetate | cytoplasm | 2.3.3.1, 2.3.3.3, 4.1.3.7 | B212_RS0113350 or B212_RS0116520 | -
MDH: Malate Dehydrogenase | L-malate + NAD+ ⇌ H+ + NADH + Oxaloacetate | cytoplasm | 1.1.1.299, 1.1.1.37 | B212_RS0116510 | -
SUCD4: succinate dehyrdogenase | FADH2 + Ubiquinone-8 ⇌ FAD + Ubiquinol-8 | cytoplasm | 1.3.99.1 | (B212_RS0102440 and B212_RS0102435) or B212_RS0102430 | -
FRD2: fumarate reductase | Fumarate + Menaquinol 8 → Menaquinone 8 + Succinate | cytoplasm | 1.3.99.1 | B212_RS0102435 or (unknown gene and B212_RS0102430 and unknown gene and (B212_RS0123215 or B212_RS0128490 or B212_RS0102545 or B212_RS0112130 or B212_RS0117885) and unknown genes or (B212_RS0102440 and B212_RS0102435) | -
MDH3: Malate dehydrogenase (menaquinone 8 as acceptor) | L-malate + Menaquinone 8 → Menaquinol 8 + Oxaloacetate | cytoplasm | 1.1.5.4 | B212_RS0128035 | -
SUCD1: succinate dehydrogenase | FAD + Succinate ⇌ FADH2 + Fumarate | cytoplasm | 1.3.5.2 | (B212_RS0102430 and B212_RS0102440 and B212_RS0102435) or B212_RS0117885 or B212_RS0128490 or B212_RS0123215 or B212_RS0112130 or B212_RS0102545 | -
FRD3: fumarate reductase | 2-Demethylmenaquinol 8 + Fumarate → 2-Demethylmenaquinone 8 + Succinate | cytoplasm | 1.3.99.1 | B212_RS0102435 or unknown genes and (B212_RS0117885 or B212_RS0112130 or B212_RS0102545 or B212_RS0128490 or B212_RS0123215) and unknown gene and B212_RS0102430) or (B212_RS0102440 and B212_RS0102435) | -
SUCDi: succinate dehydrogenase (irreversible) | Ubiquinone-8 + Succinate → Fumarate + Ubiquinol-8 | cytoplasm | 1.3.5.2 | B212_RS0102435 or (unknown gene and B212_RS0102430 and (B212_RS0128490 or B212_RS0123215 or B212_RS0112130 or B212_RS0102545 or B212_RS0117885) and unknown genes or (B212_RS0102440 and B212_RS0102435) | -
FRD7: fumarate reductase | Fumarate + Ubiquinol-8 → Ubiquinone-8 + Succinate | cytoplasm | 1.3.99.1 | - | -
SUCOAS: succinyl-CoA synthetase (ADP-forming) | ATP + CoA + Succinate ⇌ ADP + phosphate + Succinyl-CoA | cytoplasm | 6.2.1.5 | B212_RS0109450 and B212_RS0109455 | -
r0556ci: succinyl-CoA:enzyme N6-(dihydrolipoyl)lysine S-succinyltransferase, irreversible | dihydrolipoamide + Succinyl-CoA → S-Succinyldihydrolipoamide + CoA | cytoplasm | - | B212_RS0125275 | -
FUM: Fumarase | Fumarate + H2O ⇌ L-malate | cytoplasm | 4.2.1.2 | B212_RS0116460 | -
MALFADOi: (S)-Malate:FAD oxidoreductase, irreversible | FAD + L-malate → FADH2 + Oxaloacetate | cytoplasm | - | B212_RS0128035 | -
MDH2: Malate dehydrogenase (ubiquinone 8 as acceptor) | L-malate + Ubiquinone-8 → Oxaloacetate + Ubiquinol-8 | cytoplasm | 1.1.5.4 | B212_RS0128035 | -

Genes: B212_RS0125270, B212_RS0123965, B212_RS0102435, B212_RS0102430, B212_RS0123215, B212_RS0128490, B212_RS0102545, B212_RS0112130, B212_RS0117885, B212_RS0102440, B212_RS0116460, B212_RS0128035, B212_RS0116510, B212_RS0113350, B212_RS0116520, B212_RS0109450, B212_RS0109455, B212_RS0125275